One subsystem of Path2Models BMID000000140351, a genome-scale metabolic model of Rhodothermus marinus (strain ATCC 43812 / DSM 4252 / R-10): 5 reactions and 9 genes.
The model assigns no subsystems; reactions are grouped by the KEGG pathway of their KEGG reaction, so a group may be only a fragment of its pathway. Arrows are two-way because the pipeline did not curate directions.

- H2O + citraconate(2-) ⇌ D-erythro-3-methylmalate(2-) in the intracellular. R03898 (EC 4.2.1.35), encoded by Rmar_0741 or Rmar_0742. KEGG R03898.
- NADH(2-) + CO(2) + 2-oxobutanoate ⇌ D-erythro-3-methylmalate(2-) + NAD(+) in the intracellular. (2R,3S)-3-methylmalate:NAD+ oxidoreductase (EC 1.1.1.85, 1.1.1.n5), encoded by Rmar_0739. KEGG R00994.
- H2O + citraconate(2-) ⇌ D-citramalate(2-) in the intracellular. (R)-2-Methylmalate hydro-lyase (EC 4.2.1.35), encoded by Rmar_0741 or Rmar_0742. KEGG R03896.
- H(+) + 2 pyruvate ⇌ CO(2) + 2-acetyllactate in the intracellular. pyruvate:pyruvate acetaldehydetransferase (decarboxylating) (EC 2.2.1.6, 4.1.3.18), encoded by Rmar_0736 or Rmar_1444 or MetaCyc_GJJ8_754_MONOMER or MetaCyc_GJJ8_755_MONOMER. KEGG R00006, R00226.
- CoA + itaconate(2-) + ATP ⇌ itaconyl-CoA(5-) + ADP + phosphate in the intracellular. Itaconate:CoA ligase (ADP-forming) (EC 6.2.1.5), encoded by Rmar_1694 or Rmar_2498. KEGG R02404.

Subsystem: C5-Branched dibasic acid metabolism